One subsystem of EMBL GEMs Centipeda periodontii DSM 2778, a genome-scale metabolic model of Centipeda periodontii DSM 2778: 80 reactions and 40 genes.
The model file names no subsystems; reactions are grouped by the subsystem or pathway that their identifiers have in BiGG, VMH, KEGG or MetaCyc, so a group may be only a fragment of its pathway.

- AMP + ATP ⇌ 2 ADP in the cytosol. Adenylate kinase (EC 2.7.4.3), encoded by WP_006307540.1.
- AMP + GTP ⇌ ADP + GDP in the cytosol. Adentylate kinase (GTP) (EC 2.7.4.4), encoded by WP_006307540.1.
- ATP → CAMP + Diphosphate in the cytosol. Adenylate cyclase (EC 4.6.1.1), encoded by WP_006307155.1.
- CAMP + H2O → AMP + H+ in the cytosol. 3',5'-cyclic-nucleotide phosphodiesterase (EC 3.1.4.53), encoded by WP_006305223.1.
- ADPribose + H2O → AMP + 2 H+ + Alpha-D-Ribose 5-phosphate in the cytosol. ADPribose diphosphatase (EC 3.6.1.13), encoded by WP_006306315.1 or WP_006306451.1.
- ATP + H+ + H2O → ITP + Ammonium in the cytosol. ATP amine hydrolysis (spontaneous) (EC 3.5.4.18), spontaneous (no gene).
- AMP + ITP ⇌ ADP + IDP in the cytosol. Adentylate kinase (ITP), encoded by WP_006307540.1.
- H2O + ITP → H+ + IDP + Phosphate in the cytosol. Nucleoside-triphosphatase (ITP) (EC 3.6.1.5), encoded by WP_040395600.1.
- H2O + ITP → H+ + IMP + Diphosphate in the cytosol. Nucleoside triphosphate pyrophosphorylase (itp) (EC 3.6.1.8), encoded by WP_006306030.1 or WP_006307203.1.
- Cytosine + H+ + H2O → Ammonium + Uracil in the cytosol. Cytosine deaminase (EC 3.5.4.1), encoded by WP_006306488.1.
- Deoxyuridine + Phosphate ⇌ 2-Deoxy-D-ribose 1-phosphate + Uracil in the cytosol. Deoxyuridine phosphorylase (EC 2.4.2.4), encoded by WP_006306082.1.
- Deoxyadenosine + Phosphate ⇌ 2-Deoxy-D-ribose 1-phosphate + Adenine in the cytosol. Purine-nucleoside phosphorylase (Deoxyadenosine) (EC 2.4.2.1), encoded by WP_006307002.1.
- Deoxyguanosine + Phosphate ⇌ 2-Deoxy-D-ribose 1-phosphate + Guanine in the cytosol. Purine-nucleoside phosphorylase (Deoxyguanosine) (EC 2.4.2.4), encoded by WP_006307002.1.
- Deoxyinosine + Phosphate ⇌ 2-Deoxy-D-ribose 1-phosphate + Hypoxanthine in the cytosol. Purine-nucleoside phosphorylase (Deoxyinosine) (EC 2.4.2.4), encoded by WP_006307002.1.
- Phosphate + Thymidine ⇌ 2-Deoxy-D-ribose 1-phosphate + Thymine in the cytosol. Thymidine phosphorylase (EC 2.4.2.4), encoded by WP_006306082.1.
- Hypoxanthine + 5-Phospho-alpha-D-ribose 1-diphosphate → IMP + Diphosphate in the cytosol. Hypoxanthine phosphoribosyltransferase (Hypoxanthine) (EC 2.4.2.8), encoded by WP_006307196.1.
- Inosine + Phosphate ⇌ Hypoxanthine + Alpha-D-Ribose 1-phosphate in the cytosol. Purine-nucleoside phosphorylase (Inosine) (EC 2.4.2.15), encoded by WP_006307002.1.
- Adenosine + Phosphate ⇌ Adenine + Alpha-D-Ribose 1-phosphate in the cytosol. Purine-nucleoside phosphorylase (Adenosine) (EC 2.4.2.1), encoded by WP_006307002.1.
- Adenine + H+ + H2O → Hypoxanthine + Ammonium in the cytosol. Adenine deaminase (EC 3.5.4.2), encoded by WP_006304845.1 or WP_006305313.1.
- Adenine + 5-Phospho-alpha-D-ribose 1-diphosphate → AMP + Diphosphate in the cytosol. Adenine phosphoribosyltransferase (EC 2.4.2.8), encoded by WP_006305946.1.
- Guanosine + Phosphate ⇌ Guanine + Alpha-D-Ribose 1-phosphate in the cytosol. Purine-nucleoside phosphorylase (Guanosine) (EC 2.4.2.15), encoded by WP_006307002.1.
- Guanine + 5-Phospho-alpha-D-ribose 1-diphosphate → GMP + Diphosphate in the cytosol. Guanine phosphoribosyltransferase (EC 2.4.2.8), encoded by WP_006305946.1 or WP_006307196.1.
- ATP + GMP ⇌ ADP + GDP in the cytosol. Guanylate kinase (GMP:ATP) (EC 2.7.4.8), encoded by WP_006307521.1.
- Phosphate + Xanthosine ⇌ Alpha-D-Ribose 1-phosphate + Xanthine in the cytosol. Purine-nucleoside phosphorylase (Xanthosine) (EC 2.4.2.1), encoded by WP_006307002.1.
- Phosphate + Uridine ⇌ Alpha-D-Ribose 1-phosphate + Uracil in the cytosol. Pyrimidine-nucleoside phosphorylase (uracil) (EC 2.4.2.3), encoded by WP_006306082.1.
- 5-Phospho-alpha-D-ribose 1-diphosphate + Uracil → Diphosphate + UMP in the cytosol. Uracil phosphoribosyltransferase (EC 2.4.2.9), encoded by WP_006305997.1 or WP_006306022.1.
- ATP + UMP ⇌ ADP + UDP in the cytosol. UMP kinase (EC 2.7.4.4), encoded by WP_006306601.1 or WP_040394959.1.
- ATP + CMP ⇌ ADP + CDP in the cytosol. Cytidylate kinase (CMP) (EC 2.7.4.25), encoded by WP_006306601.1.
- ATP + CDP ⇌ ADP + CTP in the cytosol. Nucleoside-diphosphate kinase (ATP:CDP) (EC 2.7.4.6), encoded by WP_006305637.1.
- CTP + H2O → CDP + H+ + Phosphate in the cytosol. Nucleoside-triphosphatase (CTP) (EC 3.6.1.5), encoded by WP_040395600.1.
- CDP + Reduced thioredoxin → DCDP + H2O + Oxidized thioredoxin in the cytosol. Ribonucleoside-diphosphate reductase (CDP) (EC 1.17.4.1), encoded by WP_006306105.1.
- ATP + DCMP ⇌ ADP + DCDP in the cytosol. Cytidylate kinase (dCMP) (EC 2.7.4.25), encoded by WP_006306601.1.
- ATP + DCDP ⇌ ADP + DCTP in the cytosol. Nucleoside-diphosphate kinase (ATP:dCDP) (EC 2.7.4.6), encoded by WP_006305637.1.
- DCTP + H2O → DCMP + H+ + Diphosphate in the cytosol. Nucleoside triphosphate pyrophosphorylase (dctp) (EC 3.6.1.65), encoded by WP_006306451.1 or WP_006307203.1.
- CTP + H2O → CMP + H+ + Diphosphate in the cytosol. Nucleoside triphosphate pyrophosphorylase (ctp) (EC 3.6.1.8), encoded by WP_006306451.1 or WP_006307203.1.
- CTP + Reduced thioredoxin → DCTP + H2O + Oxidized thioredoxin in the cytosol. Ribonucleoside triphosphate reductase  CTP (EC 1.17.4.2), encoded by WP_006305498.1 or WP_040394970.1.
- Deoxycytidine + H+ + H2O → Deoxyuridine + Ammonium in the cytosol. Deoxycytidine deaminase (EC 3.5.4.5), encoded by WP_006304904.1.
- 2 GTP → 2 Diphosphate + Cyclic diguanosine monophosphate in the cytosol. Diguanylate cyclase, encoded by WP_006305098.1 or WP_006305223.1 or WP_006305412.1 or WP_006305689.1 or WP_006306585.1 or WP_006307136.1 or WP_006307404.1 or WP_040394617.1.
- GTP + H+ + H2O → Ammonium + XTP in the cytosol. GTP amine hydrolysis (spontaneous), spontaneous (no gene).
- H2O + XTP → H+ + Diphosphate + Xanthosine 5'-phosphate in the cytosol. Nucleoside triphosphate pyrophosphorylase (xtp) (EC 3.6.1.66), encoded by WP_006306030.1.
- GTP → 3',5'-Cyclic GMP + Diphosphate in the cytosol. Guanylate cyclase (EC 4.6.1.2), encoded by WP_006307155.1.
- 3',5'-Cyclic GMP + H2O → GMP + H+ in the cytosol. 3',5'-cyclic-nucleotide phosphodiesterase (EC 3.1.4.35), encoded by WP_006305223.1.
- H2O + 5-Phosphoguanylyl(3->5)guanosine → 2 GMP + H+ in the cytosol. Linear diguanylate phosphodiesterase, no gene assigned.
- ATP + GDP ⇌ ADP + GTP in the cytosol. Nucleoside-diphosphate kinase (ATP:GDP) (EC 2.7.4.6), encoded by WP_006305637.1.
- ATP + UDP ⇌ ADP + UTP in the cytosol. Nucleoside-diphosphate kinase (ATP:UDP) (EC 2.7.4.6), encoded by WP_006305637.1.
- H2O + UTP → H+ + Diphosphate + UMP in the cytosol. Nucleoside triphosphate pyrophosphorylase (utp) (EC 3.6.1.8), encoded by WP_006307203.1.
- Reduced thioredoxin + UTP → DUTP + H2O + Oxidized thioredoxin in the cytosol. Ribonucleoside triphosphate reductase  UTP (EC 1.17.4.2), encoded by WP_006305498.1 or WP_040394970.1.
- DUTP + H2O → DUMP + H+ + Diphosphate in the cytosol. DUTP diphosphatase (EC 3.6.1.23), encoded by WP_006305983.1.
- DUMP + 5,10-Methylenetetrahydrofolate → 7,8-Dihydrofolate + DTMP in the cytosol. Thymidylate synthase (EC 2.1.1.45), encoded by WP_006306215.1.
- ATP + DTMP ⇌ ADP + DTDP in the cytosol. DTMP kinase (EC 2.7.4.9), encoded by WP_006305714.1.
- ATP + DTDP ⇌ ADP + DTTP in the cytosol. Nucleoside-diphosphate kinase (ATP:dTDP) (EC 2.7.4.6), encoded by WP_006305637.1.
- DTTP + H2O → DTMP + H+ + Diphosphate in the cytosol. Nucleoside triphosphate pyrophosphorylase (dttp) (EC 3.6.1.19), encoded by WP_006307203.1.
- ATP + DUMP ⇌ ADP + DUDP in the cytosol. Uridylate kinase (dUMP) (EC 2.7.4.9), encoded by WP_006306601.1 or WP_040394959.1.
- ATP + DUDP ⇌ ADP + DUTP in the cytosol. Nucleoside-diphosphate kinase (ATP:dUDP) (EC 2.7.4.6), encoded by WP_006305637.1.
- ATP + H+ + Nicotinate D-ribonucleotide ⇌ Deamino-NAD+ + Diphosphate in the cytosol. Nicotinate-nucleotide adenylyltransferase (EC 2.7.7.18), encoded by WP_040394711.1.
- CMP + H2O → Cytidine + Phosphate in the cytosol. 5'-nucleotidase (CMP) (EC 3.1.3.91), encoded by WP_040395531.1.
- Cytidine + H+ + H2O → Ammonium + Uridine in the cytosol. Cytidine deaminase (EC 3.5.4.5), encoded by WP_006304904.1.
- ATP + Uridine → ADP + H+ + UMP in the cytosol. Uridine kinase  ATPUridine (EC 2.7.1.48), encoded by WP_006306357.1.
- GTP + Uridine → GDP + H+ + UMP in the cytosol. Uridine kinase (GTP:Uridine) (EC 2.7.1.48), encoded by WP_006306357.1.
- Cytidine + GTP → CMP + GDP + H+ in the cytosol. Cytidine kinase (GTP) (EC 2.7.1.48), encoded by WP_006306357.1.
- AMP + H2O → Adenosine + Phosphate in the cytosol. 5'-nucleotidase (AMP) (EC 3.1.3.5), encoded by WP_040395531.1.
- Adenosine + ATP → ADP + AMP + H+ in the cytosol. Adenosine kinase (EC 2.7.1.74), encoded by WP_006307540.1.
- GTP + H2O → GDP + H+ + Phosphate in the cytosol. Nucleoside-triphosphatase (GTP) (EC 3.6.5.6), encoded by WP_040395600.1.
- GTP + H2O → GMP + H+ + Diphosphate in the cytosol. Nucleoside triphosphate pyrophosphorylase (gtp) (EC 3.6.1.8), encoded by WP_006307203.1.
- ATP + H2O → AMP + H+ + Diphosphate in the cytosol. Nucleoside triphosphate pyrophosphorylase (atp) (EC 3.6.1.8), encoded by WP_006307203.1.
- ADP + Reduced thioredoxin → DADP + H2O + Oxidized thioredoxin in the cytosol. Ribonucleoside-diphosphate reductase (ADP) (EC 1.17.4.1), encoded by WP_006306105.1.
- ATP + DAMP ⇌ ADP + DADP in the cytosol. Deoxyadenylate kinase (EC 2.7.4.3), encoded by WP_006307540.1 or WP_040394415.1.
- ATP + DADP ⇌ ADP + DATP in the cytosol. Nucleoside-diphosphate kinase (ATP:dADP) (EC 2.7.4.6), encoded by WP_006305637.1.
- DATP + H+ + H2O → DITP + Ammonium in the cytosol. DATP amine hydrolysis (spontaneous), spontaneous (no gene).
- DITP + H2O → DIMP + H+ + Diphosphate in the cytosol. Nucleoside triphosphate pyrophosphorylase (ditp) (EC 3.6.1.66), encoded by WP_006306030.1 or WP_006307203.1.
- DIMP + H2O → Deoxyinosine + Phosphate in the cytosol. 5'-nucleotidase (dIMP), no gene assigned.
- DATP + H2O → DAMP + H+ + Diphosphate in the cytosol. Nucleoside triphosphate pyrophosphorylase (datp) (EC 3.6.1.19), encoded by WP_006307203.1.
- GDP + Reduced thioredoxin → DGDP + H2O + Oxidized thioredoxin in the cytosol. Ribonucleoside-diphosphate reductase (GDP) (EC 1.17.4.1), encoded by WP_006306105.1.
- ATP + DGMP ⇌ ADP + DGDP in the cytosol. Deoxyguanylate kinase (dGMP:ATP) (EC 2.7.4.8), encoded by WP_006307521.1.
- ATP + DGDP ⇌ ADP + DGTP in the cytosol. Nucleoside-diphosphate kinase (ATP:dGDP) (EC 2.7.4.6), encoded by WP_006305637.1.
- DGTP + H2O → DGMP + H+ + Diphosphate in the cytosol. Nucleoside triphosphate pyrophosphorylase (dgtp) (EC 3.6.1.19), encoded by WP_006307203.1.
- DGTP + H2O → Deoxyguanosine + Inorganic triphosphate in the cytosol. Nucleoside triphosphate tripolyhydrolase (EC 3.1.5.1), encoded by WP_040394404.1.
- Reduced thioredoxin + UDP → DUDP + H2O + Oxidized thioredoxin in the cytosol. Ribonucleoside-diphosphate reductase (UDP) (EC 1.17.4.1), encoded by WP_006306105.1.
- ATP + Reduced thioredoxin → DATP + H2O + Oxidized thioredoxin in the cytosol. Ribonucleoside triphosphate reductase  ATP (EC 1.17.4.2), encoded by WP_006305498.1 or WP_040394970.1.
- GTP + Reduced thioredoxin → DGTP + H2O + Oxidized thioredoxin in the cytosol. Ribonucleoside triphosphate reductase  GTP (EC 1.17.4.2), encoded by WP_006305498.1 or WP_040394970.1.

Subsystem: Nucleotide Salvage Pathway